One subsystem of bin_133 (David-Lee86/min-com-choc), a genome-scale metabolic model of an organism or community that the file does not name: 3 reactions and 4 genes.

reaction | equation | compartment | EC | gene rule | PMID
Dihydrolipoamide S-acetyltransferase | CoA + a [pyruvate dehydrogenase E2 protein] N6-S-acetyldihydrolipoyl-L-lysine → acetyl-CoA + a [pyruvate dehydrogenase E2 protein] N6-dihydrolipoyl-L-lysine | cytosol | - | bin_133_contig9_7478_8812_+ | -
RXN0-1132 | a [pyruvate dehydrogenase E2 protein] N6-dihydrolipoyl-L-lysine + NAD+ → a [pyruvate dehydrogenase E2 protein] N6-lipoyl-L-lysine + NADH + H+ | cytosol | - | bin_133_contig9_8817_10229_+ | -
RXN0-1134 | pyruvate + a [pyruvate dehydrogenase E2 protein] N6-lipoyl-L-lysine + H+ → a [pyruvate dehydrogenase E2 protein] N6-S-acetyldihydrolipoyl-L-lysine + CO2 | cytosol | - | (bin_133_contig9_6485_7465_+) or (bin_133_contig9_5370_6482_+) | -

Genes: bin_133_contig9_7478_8812_+, bin_133_contig9_8817_10229_+, bin_133_contig9_6485_7465_+, bin_133_contig9_5370_6482_+

Subsystem: pyruvate decarboxylation to acetyl CoA